Lactobacillus helveticus CIRM-BIA 103 (Tjmoutinho/Lactobacillus): Naphthalene degradation
Organism: Lactobacillus helveticus
7 reactions and 2 genes.
The model file names no subsystems; reactions are grouped by the subsystem or pathway that their identifiers have in BiGG, VMH, KEGG or MetaCyc, so a group may be only a fragment of its pathway.

1. rxn04723, EC 1.2.1.-
   H2O + NAD + 3-Methylsalicylaldehyde ⇌ NADH + 2 H+ + 3-Methylsalicylate  (cytosol)
   Genes: 1226332_._3_._peg_._1444

2. (2-naphthyl)methanol:NAD+ oxidoreductase, EC 1.1.1.1
   NAD + (2-Naphthyl)methanol ⇌ NADH + H+ + 2-Naphthaldehyde  (cytosol)
   Genes: 1226332_._3_._peg_._1232

3. rxn04737, EC 1.2.1.-
   H2O + NAD + 2-Naphthaldehyde ⇌ NADH + 2 H+ + 2-Naphthoic acid  (cytosol)
   Genes: 1226332_._3_._peg_._1444

4. salicylaldehyde:NAD+ oxidoreductase, EC 1.2.1.-, 1.2.1.65
   H2O + NAD + Salicylaldehyde ⇌ NADH + 2 H+ + SALC  (cytosol)
   Genes: 1226332_._3_._peg_._1444

5. 1-hydroxymethylnaphthalene:NAD+ oxidoreductase, EC 1.1.1.1
   NAD + 1-Naphthalenemethanol ⇌ NADH + H+ + 1-Naphthaldehyde  (cytosol)
   Genes: 1226332_._3_._peg_._1232

6. rxn04727, EC 1.2.1.-
   H2O + NAD + 1-Naphthaldehyde ⇌ NADH + 2 H+ + 1-Naphthoic acid  (cytosol)
   Genes: 1226332_._3_._peg_._1444

7. rxn04744, EC 1.2.1.-
   H2O + NAD + 4-Hydroxymethylsalicylaldehyde ⇌ NADH + 2 H+ + 4-Hydroxymethylsalicylate  (cytosol)
   Genes: 1226332_._3_._peg_._1444

Genes: 1226332_._3_._peg_._1444, 1226332_._3_._peg_._1232